Metabolic pathways - Pteropus vampyrus (large flying fox) (part 2 of 14)
KEGG pathway pvp01100
Organism: Pteropus vampyrus (large flying fox) (Eukaryotes > Animals > Mammals > Chiroptera)
The steps and any description are KEGG's general ones. This genome's genes are matched to them by orthology.

N-glycan precursor biosynthesis (module M00055, complete in this genome)
Step 4: (GlcNAc)2 (Man)1 (PP-Dol)1 <=> (GlcNAc)2 (Man)2 (PP-Dol)1. GDP-D-mannose + G00003 <=> GDP + G00004 (R05973, EC 2.4.1.132). Catalysed by alpha-1,3/alpha-1,6-mannosyltransferase: ALG2 (105296247).
Step 5: (GlcNAc)2 (Man)2 (PP-Dol)1 <=> (GlcNAc)2 (Man)3 (PP-Dol)1. GDP-D-mannose + G00004 <=> GDP + G00005 (R06238, EC 2.4.1.257). Catalysed by alpha-1,3/alpha-1,6-mannosyltransferase: ALG2.
Step 6: (GlcNAc)2 (Man)3 (PP-Dol)1 <=> (GlcNAc)2 (Man)4 (PP-Dol)1. G00005 + GDP-D-mannose <=> G10526 + GDP (R06127, EC 2.4.1.131). Catalysed by alpha-1,2-mannosyltransferase: ALG11 (105298891).
Step 7: (GlcNAc)2 (Man)4 (PP-Dol)1 <=> (GlcNAc)2 (Man)5 (PP-Dol)1. G10526 + GDP-D-mannose <=> G00006 + GDP (R06128, EC 2.4.1.131). Catalysed by alpha-1,2-mannosyltransferase: ALG11.
Step 8: (GlcNAc)2 (Man)5 (PP-Dol)1 <=> (GlcNAc)2 (Man)6 (PP-Dol)1. Dolichyl phosphate D-mannose + G00006 <=> Dolichyl phosphate + G10595 (R06258, EC 2.4.1.258). Catalysed by alpha-1,3-mannosyltransferase: ALG3 (105307072).
Step 9: (GlcNAc)2 (Man)6 (PP-Dol)1 <=> (GlcNAc)2 (Man)7 (PP-Dol)1. Dolichyl phosphate D-mannose + G10595 <=> Dolichyl phosphate + G10596 (R06259, EC 2.4.1.259). Catalysed by alpha-1,2-mannosyltransferase: ALG9 (105295645).
Step 10: (GlcNAc)2 (Man)7 (PP-Dol)1 <=> (GlcNAc)2 (Man)8 (PP-Dol)1. Dolichyl phosphate D-mannose + G10596 <=> Dolichyl phosphate + G10597 (R06260, EC 2.4.1.260). Catalysed by alpha-1,6-mannosyltransferase: ALG12 (105303067).
Step 11: (GlcNAc)2 (Man)8 (PP-Dol)1 <=> (GlcNAc)2 (Man)9 (PP-Dol)1. Dolichyl phosphate D-mannose + G10597 <=> Dolichyl phosphate + G00007 (R06261, EC 2.4.1.261). Catalysed by alpha-1,2-mannosyltransferase: ALG9.
Step 12: From the substrate of step 1: Dolichyl phosphate <=> Dolichyl beta-D-glucosyl phosphate. UDP-glucose + Dolichyl phosphate <=> UDP + Dolichyl beta-D-glucosyl phosphate (R01005, EC 2.4.1.117). Catalysed by dolichyl-phosphate beta-glucosyltransferase: ALG5 (105293294).
Step 13: Dolichyl beta-D-glucosyl phosphate + (GlcNAc)2 (Man)9 (PP-Dol)1 <=> (Glc)1 (GlcNAc)2 (Man)9 (PP-Dol)1. Dolichyl D-glucosyl phosphate + G00007 <=> Dolichyl phosphate + G10598 (R06262, EC 2.4.1.267). Catalysed by alpha-1,3-glucosyltransferase: ALG6 (105298351).
Step 14: (Glc)1 (GlcNAc)2 (Man)9 (PP-Dol)1 <=> (Glc)2 (GlcNAc)2 (Man)9 (PP-Dol)1. Dolichyl D-glucosyl phosphate + G10598 <=> Dolichyl phosphate + G10599 (R06263, EC 2.4.1.265). Catalysed by alpha-1,3-glucosyltransferase: ALG8 (105297602).
Step 15: (Glc)2 (GlcNAc)2 (Man)9 (PP-Dol)1 <=> (Glc)3 (GlcNAc)2 (Man)9 (PP-Dol)1. Dolichyl D-glucosyl phosphate + G10599 <=> Dolichyl phosphate + G00008 (R06264, EC 2.4.1.256). Catalysed by alpha-1,2-glucosyltransferase: ALG10 (105294101).

Citrate cycle (TCA cycle, Krebs cycle) (module M00009, complete in this genome)
Step 1: Acetyl-CoA + Oxaloacetate <=> Citrate. Citrate + CoA <=> Acetyl-CoA + H2O + Oxaloacetate (R00351, EC 2.3.3.1). Catalysed by citrate synthase: CS (105302580).
Step 2: Citrate <=> Isocitrate. Citrate <=> cis-Aconitate + H2O (R01325, EC 4.2.1.3). Catalysed by aconitate hydratase: ACO2 (105298045), ACO1 (105307068). Then: Isocitrate <=> cis-Aconitate + H2O (R01900, EC 4.2.1.3). Catalysed by aconitate hydratase: ACO2, ACO1. Alternatively: Citrate <=> Isocitrate (R01324, EC 4.2.1.3). Catalysed by aconitate hydratase: ACO2, ACO1.
Step 3: Isocitrate <=> 2-Oxoglutarate. Isocitrate + NADP+ <=> Oxalosuccinate + NADPH + H+ (R01899, EC 1.1.1.42). Catalysed by isocitrate dehydrogenase: IDH1 (105298394), IDH2 (105305178). Then: Oxalosuccinate <=> 2-Oxoglutarate + CO2 (R00268, EC 1.1.1.42). Catalysed by isocitrate dehydrogenase: IDH1, IDH2. Alternatively: Isocitrate + NADP+ <=> 2-Oxoglutarate + CO2 + NADPH + H+ (R00267, EC 1.1.1.42). Catalysed by isocitrate dehydrogenase: IDH1, IDH2. Alternatively: Isocitrate + NAD+ <=> 2-Oxoglutarate + CO2 + NADH + H+ (R00709, EC 1.1.1.41). Catalysed by isocitrate dehydrogenase (NAD+): 105293737, IDH3B (105298236), IDH3A (105301639), IDH3G (105302480).
Step 4: 2-Oxoglutarate + Enzyme N6-(lipoyl)lysine => [Dihydrolipoyllysine-residue succinyltransferase] S-succinyldihydrolipoyllysine. 2-Oxoglutarate + Thiamin diphosphate <=> 3-Carboxy-1-hydroxypropyl-ThPP + CO2 (R00621, EC 1.2.4.2). Catalysed by 2-oxoglutarate dehydrogenase E1 component: OGDHL (105288949), OGDH (105308752). Then: 3-Carboxy-1-hydroxypropyl-ThPP + Enzyme N6-(lipoyl)lysine <=> [Dihydrolipoyllysine-residue succinyltransferase] S-succinyldihydrolipoyllysine + Thiamin diphosphate (R03316, EC 1.2.4.2). Catalysed by 2-oxoglutarate dehydrogenase E1 component: OGDHL, OGDH. Alternatively: 2-Oxoglutarate + Enzyme N6-(lipoyl)lysine <=> [Dihydrolipoyllysine-residue succinyltransferase] S-succinyldihydrolipoyllysine + CO2 (R01700, EC 1.2.4.2). Catalysed by 2-oxoglutarate dehydrogenase E1 component: OGDHL, OGDH.
Step 5: [Dihydrolipoyllysine-residue succinyltransferase] S-succinyldihydrolipoyllysine => Succinyl-CoA + Enzyme N6-(dihydrolipoyl)lysine. Succinyl-CoA + Enzyme N6-(dihydrolipoyl)lysine <=> CoA + [Dihydrolipoyllysine-residue succinyltransferase] S-succinyldihydrolipoyllysine (R02570, EC 2.3.1.61). Catalysed by 2-oxoglutarate dehydrogenase E2 component (dihydrolipoamide succinyltransferase): DLST (105299225).
Step 6: Enzyme N6-(dihydrolipoyl)lysine <=> Enzyme N6-(lipoyl)lysine. Enzyme N6-(dihydrolipoyl)lysine + NAD+ <=> Enzyme N6-(lipoyl)lysine + NADH + H+ (R07618, EC 1.8.1.4). Catalysed by dihydrolipoyl dehydrogenase: DLD (105300320).
Step 7: Succinyl-CoA <=> Succinate. GTP + Succinate + CoA <=> GDP + Orthophosphate + Succinyl-CoA (R00432, EC 6.2.1.4). Catalysed by succinyl-CoA synthetase alpha subunit: SUCLG1 (105298527); succinyl-CoA synthetase beta subunit: SUCLG2 (105291014), SUCLA2 (105300017). Alternatively: ITP + Succinate + CoA <=> IDP + Orthophosphate + Succinyl-CoA (R00727, EC 6.2.1.4). Catalysed by succinyl-CoA synthetase alpha subunit: SUCLG1; succinyl-CoA synthetase beta subunit: SUCLG2, SUCLA2.
Step 8: Succinate <=> Fumarate. Quinone + Succinate <=> Hydroquinone + Fumarate (R02164, EC 1.3.5.1). Catalysed by succinate dehydrogenase (ubiquinone) flavoprotein subunit: SDHA (105301309); succinate dehydrogenase (ubiquinone) iron-sulfur subunit: SDHB (105294330); succinate dehydrogenase (ubiquinone) cytochrome b560 subunit: SDHC (105303403); succinate dehydrogenase (ubiquinone) membrane anchor subunit: SDHD (105295633).
Step 9: Fumarate <=> (S)-Malate. (S)-Malate <=> Fumarate + H2O (R01082, EC 4.2.1.2). Catalysed by fumarate hydratase, class II: FH (105305408).
Step 10: (S)-Malate <=> Oxaloacetate. (S)-Malate + NAD+ <=> Oxaloacetate + NADH + H+ (R00342, EC 1.1.1.37). Catalysed by malate dehydrogenase: MDH1 (105306699); malate dehydrogenase: MDH2 (105299694).

Pentose phosphate pathway (Pentose phosphate cycle) (module M00004, complete in this genome)
Step 1: beta-D-Glucose 6-phosphate <=> D-Glucono-1,5-lactone 6-phosphate. beta-D-Glucose 6-phosphate + NADP+ <=> D-Glucono-1,5-lactone 6-phosphate + NADPH + H+ (R02736, EC 1.1.1.363, 1.1.1.49). Catalysed by glucose-6-phosphate 1-dehydrogenase: G6PD (105302504); hexose-6-phosphate dehydrogenase: H6PD (105307224). Alternatively: beta-D-Glucose 6-phosphate + NAD+ <=> D-Glucono-1,5-lactone 6-phosphate + NADH + H+ (R10907, EC 1.1.1.363). Catalysed by glucose-6-phosphate 1-dehydrogenase: G6PD.
Step 2: D-Glucono-1,5-lactone 6-phosphate <=> 6-Phospho-D-gluconate. D-Glucono-1,5-lactone 6-phosphate + H2O <=> 6-Phospho-D-gluconate (R02035, EC 3.1.1.31). Catalysed by 6-phosphogluconolactonase: PGLS (105296619); hexose-6-phosphate dehydrogenase: H6PD.
Step 3: 6-Phospho-D-gluconate <=> D-Ribulose 5-phosphate. 6-Phospho-D-gluconate + NADP+ <=> D-Ribulose 5-phosphate + CO2 + NADPH + H+ (R01528, EC 1.1.1.44). Catalysed by 6-phosphogluconate dehydrogenase: PGD (105294431). Alternatively: 6-Phospho-D-gluconate + NAD+ <=> D-Ribulose 5-phosphate + CO2 + NADH + H+ (R10221, EC 1.1.1.343). Catalysed by 6-phosphogluconate dehydrogenase: PGD.
Step 4: D-Ribulose 5-phosphate <=> D-Xylulose 5-phosphate (R01529, EC 5.1.3.1). Catalysed by ribulose-phosphate 3-epimerase: RPE (105298387).
Step 5: From the product of step 3: D-Ribulose 5-phosphate <=> D-Ribose 5-phosphate. D-Ribose 5-phosphate <=> D-Ribulose 5-phosphate (R01056, EC 5.3.1.6). Catalysed by ribose 5-phosphate isomerase A: RPIA (105302323).
Step 6: D-Ribose 5-phosphate + D-Xylulose 5-phosphate <=> Sedoheptulose 7-phosphate + D-Glyceraldehyde 3-phosphate. Sedoheptulose 7-phosphate + D-Glyceraldehyde 3-phosphate <=> D-Ribose 5-phosphate + D-Xylulose 5-phosphate (R01641, EC 2.2.1.1). Catalysed by transketolase: TKTL2 (105294484), TKTL1 (105302492), TKT (105304347).
Step 7: Sedoheptulose 7-phosphate + D-Glyceraldehyde 3-phosphate <=> D-Erythrose 4-phosphate + D-Fructose 6-phosphate (R08575, EC 2.2.1.2). Catalysed by transaldolase: TALDO1 (105305957).
Step 8: D-Erythrose 4-phosphate + D-Xylulose 5-phosphate <=> D-Fructose 6-phosphate + D-Glyceraldehyde 3-phosphate. D-Fructose 6-phosphate + D-Glyceraldehyde 3-phosphate <=> D-Erythrose 4-phosphate + D-Xylulose 5-phosphate (R01067, EC 2.2.1.1). Catalysed by transketolase: TKTL2, TKTL1, TKT.
Step 9: D-Fructose 6-phosphate <=> alpha-D-Glucose 6-phosphate. alpha-D-Glucose 6-phosphate <=> D-Fructose 6-phosphate (R13199, EC 5.3.1.9). Catalysed by glucose-6-phosphate isomerase: GPI (105299882).
Step 10: alpha-D-Glucose 6-phosphate <=> beta-D-Glucose 6-phosphate (R02739, EC 5.3.1.9). Catalysed by glucose-6-phosphate isomerase: GPI.

Glycolysis (Embden-Meyerhof pathway), glucose => pyruvate (module M00001, complete in this genome)
Step 1: alpha-D-Glucose <=> alpha-D-Glucose 6-phosphate. ATP + alpha-D-Glucose <=> ADP + alpha-D-Glucose 6-phosphate (R01786, EC 2.7.1.1, 2.7.1.2). Catalysed by hexokinase: HK2 (105290772), HK3 (105293519), HKDC1 (105300108), 105300133; glucokinase: GCK (105308746). Alternatively: alpha-D-Glucose + ADP <=> alpha-D-Glucose 6-phosphate + AMP (R09085, EC 2.7.1.147). Catalysed by ADP-dependent glucokinase: ADPGK (105302467).
Step 2: alpha-D-Glucose 6-phosphate <=> D-Fructose 6-phosphate. Reaction R13199 (GPI), as in step 9 of module M00004.
Step 3: D-Fructose 6-phosphate <=> D-Fructose 1,6-bisphosphate. ATP + D-Fructose 6-phosphate <=> ADP + D-Fructose 1,6-bisphosphate (R00756, EC 2.7.1.11). Catalysed by 6-phosphofructokinase 1: PFKM (105297506), PFKP (105299190), PFKL (105303034).
Step 4: D-Fructose 1,6-bisphosphate <=> Glycerone phosphate + D-Glyceraldehyde 3-phosphate (R01068, EC 4.1.2.13). Catalysed by fructose-bisphosphate aldolase, class I: ALDOC (105291920), ALDOB (105296263), ALDOA (105304561).
Step 5: Glycerone phosphate <=> D-Glyceraldehyde 3-phosphate. D-Glyceraldehyde 3-phosphate <=> Glycerone phosphate (R01015, EC 5.3.1.1). Catalysed by triosephosphate isomerase (TIM): TPI1 (105295948).
Step 6: D-Glyceraldehyde 3-phosphate <=> 3-Phospho-D-glyceroyl phosphate. D-Glyceraldehyde 3-phosphate + Orthophosphate + NAD+ <=> 3-Phospho-D-glyceroyl phosphate + NADH + H+ (R01061, EC 1.2.1.12). Catalysed by glyceraldehyde 3-phosphate dehydrogenase (phosphorylating): 105294854, GAPDH (105295969), 105301553, 105306877; glyceraldehyde-3-phosphate dehydrogenase (phosphorylating), spermatogenic: GAPDHS (105306682).
Step 7: 3-Phospho-D-glyceroyl phosphate <=> 3-Phospho-D-glycerate. ATP + 3-Phospho-D-glycerate <=> ADP + 3-Phospho-D-glyceroyl phosphate (R01512, EC 2.7.2.3). Catalysed by phosphoglycerate kinase: PGK2 (105288534), PGK1 (105308881).
Step 8: 3-Phospho-D-glycerate <=> 2-Phospho-D-glycerate. 2-Phospho-D-glycerate <=> 3-Phospho-D-glycerate (R01518, EC 5.4.2.11). Catalysed by 2,3-bisphosphoglycerate-dependent phosphoglycerate mutase: PGAM1 (105301375), PGAM2 (105308743); bisphosphoglycerate/phosphoglycerate mutase: BPGM (105291639).
Step 9: 2-Phospho-D-glycerate <=> Phosphoenolpyruvate. 2-Phospho-D-glycerate <=> Phosphoenolpyruvate + H2O (R00658, EC 4.2.1.11). Catalysed by enolase 1/2/3: ENO3 (105291765), ENO2 (105295945), ENO1 (105297678); enolase 4: ENO4 (105291495).
Step 10: Phosphoenolpyruvate <=> Pyruvate. ATP + Pyruvate <=> ADP + Phosphoenolpyruvate (R00200, EC 2.7.1.40). Catalysed by pyruvate kinase: PKM (105302589); pyruvate kinase isozymes R/L: PKLR (105296362).

O-glycan biosynthesis, mannose type (core M3) (module M00872, complete in this genome)
Step 1: Dolichyl phosphate D-mannose + [Protein]-L-serine <=> (Man)1 (Ser/Thr)1. Dolichyl phosphate D-mannose + [Protein]-L-serine <=> Dolichyl phosphate + G13027 (R07620, EC 2.4.1.109). Catalysed by dolichyl-phosphate-mannose-protein mannosyltransferase: POMT2 (105290092), POMT1 (105298684).
Step 2: (Man)1 (Ser/Thr)1 <=> (GlcNAc)1 (Man)1 (Ser/Thr)1. UDP-N-acetyl-D-glucosamine + G13027 <=> UDP + G13087 (R11407, EC 2.4.1.312). Catalysed by protein O-mannose beta-1,4-N-acetylglucosaminyltransferase: POMGNT2 (105290309).
Step 3: (GlcNAc)1 (Man)1 (Ser/Thr)1 <=> O-mannose core M3. G13087 + UDP-N-acetyl-D-galactosamine <=> O-mannose core M3 + UDP (R12292, EC 2.4.1.313). Catalysed by beta-1,3-N-acetylgalactosaminyltransferase 2: B3GALNT2 (105302726).
Step 4: O-mannose core M3 <=> Phospho-core M3. O-mannose core M3 + ATP <=> Phospho-core M3 + ADP (R12293, EC 2.7.1.183). Catalysed by glycoprotein-mannosyl O6-kinase: POMK (105300659).
Step 5: New starting compound: CTP + D-Ribitol 5-phosphate <=> CDP-ribitol. CTP + D-Ribitol 5-phosphate <=> Diphosphate + CDP-ribitol (R02921, EC 2.7.7.40). Catalysed by D-ribitol-5-phosphate cytidylyltransferase: CRPPA (105293957).
Step 6: CDP-ribitol + Phospho-core M3 <=> (GalNAc)1 (GlcNAc)1 (Man)1 (Rib-ol)1 (P)2 (Ser/Thr)1. Phospho-core M3 + CDP-ribitol <=> G13093 + CMP (R12294, EC 2.7.8.-). Catalysed by fukutin: FKTN (105295339).
Step 7: (GalNAc)1 (GlcNAc)1 (Man)1 (Rib-ol)1 (P)2 (Ser/Thr)1 <=> (GalNAc)1 (GlcNAc)1 (Man)1 (Rib-ol)2 (P)3 (Ser/Thr)1. G13093 + CDP-ribitol <=> G13094 + CMP (R12295, EC 2.7.8.-). Catalysed by fukutin-related protein: FKRP (105297319).
Step 8: (GalNAc)1 (GlcNAc)1 (Man)1 (Rib-ol)2 (P)3 (Ser/Thr)1 <=> (GalNAc)1 (GlcNAc)1 (Man)1 (Rib-ol)2 (Xyl)1 (P)3 (Ser/Thr)1. UDP-D-xylose + G13094 <=> UDP + G13095 (R12244, EC 2.4.2.61). Catalysed by alpha-dystroglycan beta1,4-xylosyltransferase: RXYLT1 (105301072).
Step 9: (GalNAc)1 (GlcNAc)1 (Man)1 (Rib-ol)2 (Xyl)1 (P)3 (Ser/Thr)1 <=> (GalNAc)1 (GlcA)1 (GlcNAc)1 (Man)1 (Rib-ol)2 (Xyl)1 (P)3 (Ser/Thr)1. G13095 + UDP-D-glucuronate <=> G13096 + UDP (R12296, EC 2.4.1.-). Catalysed by beta-1,4-glucuronyltransferase 1: B4GAT1 (105297941).
Step 10: (GalNAc)1 (GlcA)1 (GlcNAc)1 (Man)1 (Rib-ol)2 (Xyl)1 (P)3 (Ser/Thr)1 <=> (GalNAc)1 (GlcA)1 (GlcNAc)1 (Man)1 (Rib-ol)2 (Xyl)2 (P)3 (Ser/Thr)1. G13096 + UDP-D-xylose <=> G13097 + UDP (R12297, EC 2.4.2.-). Catalysed by glycosyltransferase-like protein LARGE: LARGE2 (105290010), LARGE1 (105311148).
Step 11: (GalNAc)1 (GlcA)1 (GlcNAc)1 (Man)1 (Rib-ol)2 (Xyl)2 (P)3 (Ser/Thr)1 <=> (GalNAc)1 (GlcA)2 (GlcNAc)1 (Man)1 (Rib-ol)2 (Xyl)2 (P)3 (Ser/Thr)1. G13097 + UDP-D-glucuronate <=> G13098 + UDP (R12298, EC 2.4.1.-). Catalysed by glycosyltransferase-like protein LARGE: LARGE2, LARGE1.

De novo purine biosynthesis, PRPP + glutamine => IMP (module M00048, complete in this genome)
Step 1: 5-Phospho-alpha-D-ribose 1-diphosphate + L-Glutamine <=> 5-Phosphoribosylamine. 5-Phosphoribosylamine + Diphosphate + L-Glutamate <=> L-Glutamine + 5-Phospho-alpha-D-ribose 1-diphosphate + H2O (R01072, EC 2.4.2.14). Catalysed by amidophosphoribosyltransferase: PPAT (105293762).
Step 2: 5-Phosphoribosylamine <=> 5'-Phosphoribosylglycinamide. ATP + 5-Phosphoribosylamine + Glycine <=> ADP + Orthophosphate + 5'-Phosphoribosylglycinamide (R04144, EC 6.3.4.13). Catalysed by phosphoribosylamine--glycine ligase / phosphoribosylglycinamide formyltransferase / phosphoribosylformylglycinamidine cyclo-ligase: GART (105295844).
Step 3: 5'-Phosphoribosylglycinamide <=> 5'-Phosphoribosyl-N-formylglycinamide. 10-Formyltetrahydrofolate + 5'-Phosphoribosylglycinamide <=> Tetrahydrofolate + 5'-Phosphoribosyl-N-formylglycinamide (R04325, EC 2.1.2.2). Catalysed by phosphoribosylamine--glycine ligase / phosphoribosylglycinamide formyltransferase / phosphoribosylformylglycinamidine cyclo-ligase: GART.
Step 4: 5'-Phosphoribosyl-N-formylglycinamide <=> 2-(Formamido)-N1-(5'-phosphoribosyl)acetamidine. ATP + 5'-Phosphoribosyl-N-formylglycinamide + L-Glutamine + H2O <=> ADP + Orthophosphate + 2-(Formamido)-N1-(5'-phosphoribosyl)acetamidine + L-Glutamate (R04463, EC 6.3.5.3). Catalysed by phosphoribosylformylglycinamidine synthase: PFAS (105291250).
Step 5: 2-(Formamido)-N1-(5'-phosphoribosyl)acetamidine <=> Aminoimidazole ribotide. ATP + 2-(Formamido)-N1-(5'-phosphoribosyl)acetamidine <=> ADP + Orthophosphate + Aminoimidazole ribotide (R04208, EC 6.3.3.1). Catalysed by phosphoribosylamine--glycine ligase / phosphoribosylglycinamide formyltransferase / phosphoribosylformylglycinamidine cyclo-ligase: GART.
Step 6: Aminoimidazole ribotide <=> 5-Carboxyamino-1-(5-phospho-D-ribosyl)imidazole. Reaction R07404. No gene is listed for this step.
Step 7: 5-Carboxyamino-1-(5-phospho-D-ribosyl)imidazole <=> 1-(5-Phospho-D-ribosyl)-5-amino-4-imidazolecarboxylate. Reaction R07405. No gene is listed for this step.
- Alternative to steps 6-7: Aminoimidazole ribotide <=> 1-(5-Phospho-D-ribosyl)-5-amino-4-imidazolecarboxylate. 1-(5-Phospho-D-ribosyl)-5-amino-4-imidazolecarboxylate <=> Aminoimidazole ribotide + CO2 (R04209, EC 4.1.1.21). Catalysed by phosphoribosylaminoimidazole carboxylase / phosphoribosylaminoimidazole-succinocarboxamide synthase: PAICS (105293760), 111741353.
Step 8: 1-(5-Phospho-D-ribosyl)-5-amino-4-imidazolecarboxylate <=> 1-(5'-Phosphoribosyl)-5-amino-4-(N-succinocarboxamide)-imidazole. ATP + 1-(5-Phospho-D-ribosyl)-5-amino-4-imidazolecarboxylate + L-Aspartate <=> ADP + Orthophosphate + 1-(5'-Phosphoribosyl)-5-amino-4-(N-succinocarboxamide)-imidazole (R04591, EC 6.3.2.6). Catalysed by phosphoribosylaminoimidazole carboxylase / phosphoribosylaminoimidazole-succinocarboxamide synthase: PAICS, 111741353.
Step 9: 1-(5'-Phosphoribosyl)-5-amino-4-(N-succinocarboxamide)-imidazole <=> 1-(5'-Phosphoribosyl)-5-amino-4-imidazolecarboxamide. 1-(5'-Phosphoribosyl)-5-amino-4-(N-succinocarboxamide)-imidazole <=> Fumarate + 1-(5'-Phosphoribosyl)-5-amino-4-imidazolecarboxamide (R04559, EC 4.3.2.2). Catalysed by adenylosuccinate lyase: ADSL (105298063).
Step 10: 1-(5'-Phosphoribosyl)-5-amino-4-imidazolecarboxamide <=> 1-(5'-Phosphoribosyl)-5-formamido-4-imidazolecarboxamide. 10-Formyltetrahydrofolate + 1-(5'-Phosphoribosyl)-5-amino-4-imidazolecarboxamide <=> Tetrahydrofolate + 1-(5'-Phosphoribosyl)-5-formamido-4-imidazolecarboxamide (R04560, EC 2.1.2.3). Catalysed by phosphoribosylaminoimidazolecarboxamide formyltransferase / IMP cyclohydrolase: ATIC (105291087).
Step 11: 1-(5'-Phosphoribosyl)-5-formamido-4-imidazolecarboxamide <=> IMP. IMP + H2O <=> 1-(5'-Phosphoribosyl)-5-formamido-4-imidazolecarboxamide (R01127, EC 3.5.4.10). Catalysed by phosphoribosylaminoimidazolecarboxamide formyltransferase / IMP cyclohydrolase: ATIC.

Lysine degradation, lysine => saccharopine => acetoacetyl-CoA (module M00032, complete in this genome)
Step 1: L-Lysine <=> N6-(L-1,3-Dicarboxypropyl)-L-lysine. N6-(L-1,3-Dicarboxypropyl)-L-lysine + NADP+ + H2O <=> L-Lysine + 2-Oxoglutarate + NADPH + H+ (R00716, EC 1.5.1.8). Catalysed by alpha-aminoadipic semialdehyde synthase: AASS (105290157).
Step 2: N6-(L-1,3-Dicarboxypropyl)-L-lysine <=> L-2-Aminoadipate 6-semialdehyde. N6-(L-1,3-Dicarboxypropyl)-L-lysine + NAD+ + H2O <=> L-Glutamate + L-2-Aminoadipate 6-semialdehyde + NADH + H+ (R02313, EC 1.5.1.9). Catalysed by alpha-aminoadipic semialdehyde synthase: AASS.
Step 3: L-2-Aminoadipate 6-semialdehyde <=> L-2-Aminoadipate. L-2-Aminoadipate 6-semialdehyde + NAD+ + H2O <=> L-2-Aminoadipate + NADH + H+ (R03102, EC 1.2.1.31). Catalysed by aldehyde dehydrogenase family 7 member A1: ALDH7A1 (105290880). Alternatively: L-2-Aminoadipate 6-semialdehyde + NADP+ + H2O <=> L-2-Aminoadipate + NADPH + H+ (R03103, EC 1.2.1.31). Catalysed by aldehyde dehydrogenase family 7 member A1: ALDH7A1.
Step 4: L-2-Aminoadipate <=> 2-Oxoadipate. L-2-Aminoadipate + 2-Oxoglutarate <=> 2-Oxoadipate + L-Glutamate (R01939, EC 2.6.1.39). Catalysed by kynurenine/2-aminoadipate aminotransferase: AADAT (105292158).
Step 5: 2-Oxoadipate + Enzyme N6-(lipoyl)lysine => [Dihydrolipoyllysine-residue succinyltransferase] S-glutaryldihydrolipoyllysine. 2-Oxoadipate + Enzyme N6-(lipoyl)lysine <=> [Dihydrolipoyllysine-residue succinyltransferase] S-glutaryldihydrolipoyllysine + CO2 (R01940, EC 1.2.4.-). Catalysed by 2-oxoadipate dehydrogenase E1 component: DHTKD1 (105291706). Alternatively: 2-Oxoadipate + Thiamin diphosphate <=> 4-Carboxy-1-hydroxybutyryl-ThPP + CO2 (R13166, EC 1.2.4.-). Catalysed by 2-oxoadipate dehydrogenase E1 component: DHTKD1. Then: 4-Carboxy-1-hydroxybutyryl-ThPP + Enzyme N6-(lipoyl)lysine <=> [Dihydrolipoyllysine-residue succinyltransferase] S-glutaryldihydrolipoyllysine + Thiamin diphosphate (R13167, EC 1.2.4.-). Catalysed by 2-oxoadipate dehydrogenase E1 component: DHTKD1.
Step 6: [Dihydrolipoyllysine-residue succinyltransferase] S-glutaryldihydrolipoyllysine => Glutaryl-CoA. Glutaryl-CoA + Enzyme N6-(dihydrolipoyl)lysine <=> CoA + [Dihydrolipoyllysine-residue succinyltransferase] S-glutaryldihydrolipoyllysine (R02571, EC 2.3.1.61). Catalysed by 2-oxoglutarate dehydrogenase E2 component (dihydrolipoamide succinyltransferase): DLST.
- Alternative to steps 5-6: 2-Oxoadipate <=> Glutaryl-CoA. 2-Oxoadipate + CoA + NAD+ <=> Glutaryl-CoA + CO2 + NADH + H+ (R01933, EC 1.2.1.-). Catalysed by dihydrolipoyl dehydrogenase: DLD; 2-oxoglutarate dehydrogenase E2 component (dihydrolipoamide succinyltransferase): DLST; 2-oxoadipate dehydrogenase E1 component: DHTKD1.
Step 7: New starting compound: Enzyme N6-(dihydrolipoyl)lysine <=> Enzyme N6-(lipoyl)lysine. Reaction R07618 (DLD), as in step 6 of module M00009.
Step 8: From the product of step 6: Glutaryl-CoA <=> Crotonoyl-CoA. Glutaryl-CoA + Electron-transferring flavoprotein <=> Crotonoyl-CoA + Reduced electron-transferring flavoprotein + CO2 (R02488, EC 1.3.8.6). Catalysed by glutaryl-CoA dehydrogenase: GCDH (105307173).
Step 9: Crotonoyl-CoA <=> (S)-3-Hydroxybutanoyl-CoA. Reaction R03026 (ECHS1, EHHADH, HADHA), as in step 26 of module M00087.
Step 10: (S)-3-Hydroxybutanoyl-CoA <=> Acetoacetyl-CoA. Reaction R01975 (HADH, EHHADH), as in step 27 of module M00087.

Methionine salvage pathway (module M00034, complete in this genome)
Step 1: L-Methionine <=> S-Adenosyl-L-methionine. Orthophosphate + Diphosphate + S-Adenosyl-L-methionine <=> ATP + L-Methionine + H2O (R00177, EC 2.5.1.6). Catalysed by S-adenosylmethionine synthetase: MAT1A (105288976), MAT2B (105289885), MAT2A (105298517).
Step 2: S-Adenosyl-L-methionine <=> S-Adenosylmethioninamine. S-Adenosyl-L-methionine + H+ <=> S-Adenosylmethioninamine + CO2 (R00178, EC 4.1.1.50). Catalysed by S-adenosylmethionine decarboxylase: AMD1 (105295231).
Step 3: S-Adenosylmethioninamine <=> 5'-Methylthioadenosine. S-Adenosylmethioninamine + Putrescine <=> 5'-Methylthioadenosine + Spermidine (R01920, EC 2.5.1.16). Catalysed by spermidine synthase: SRM (105294375).
Step 4: 5'-Methylthioadenosine <=> 5-Methylthio-D-ribose. Reaction R01401. No gene is listed for this step.
Step 5: 5-Methylthio-D-ribose <=> S-Methyl-5-thio-D-ribose 1-phosphate. Reaction R04143. No gene is listed for this step.
- Alternative to steps 4-5: 5'-Methylthioadenosine <=> S-Methyl-5-thio-D-ribose 1-phosphate. 5'-Methylthioadenosine + Orthophosphate <=> Adenine + S-Methyl-5-thio-D-ribose 1-phosphate (R01402, EC 2.4.2.28). Catalysed by 5'-methylthioadenosine phosphorylase: MTAP (105298450); purine-nucleoside/S-methyl-5'-thioadenosine phosphorylase / adenosine deaminase: LACC1 (105298470).
Step 6: S-Methyl-5-thio-D-ribose 1-phosphate <=> S-Methyl-5-thio-D-ribulose 1-phosphate (R04420, EC 5.3.1.23). Catalysed by methylthioribose-1-phosphate isomerase: MRI1 (105307187).
Step 7: S-Methyl-5-thio-D-ribulose 1-phosphate <=> 2,3-Diketo-5-methylthiopentyl-1-phosphate. S-Methyl-5-thio-D-ribulose 1-phosphate <=> 2,3-Diketo-5-methylthiopentyl-1-phosphate + H2O (R07392, EC 4.2.1.109). Catalysed by methylthioribulose-1-phosphate dehydratase: APIP (105289972).
Step 8: 2,3-Diketo-5-methylthiopentyl-1-phosphate <=> 2-Hydroxy-3-keto-5-methylthiopentenyl-1-phosphate. Reaction R07393. No gene is listed for this step.
Step 9: 2-Hydroxy-3-keto-5-methylthiopentenyl-1-phosphate <=> 1,2-Dihydroxy-5-(methylthio)pent-1-en-3-one. Reaction R07394. No gene is listed for this step.
- Alternative to steps 8-9: 2,3-Diketo-5-methylthiopentyl-1-phosphate <=> 1,2-Dihydroxy-5-(methylthio)pent-1-en-3-one. 2,3-Diketo-5-methylthiopentyl-1-phosphate + H2O <=> 1,2-Dihydroxy-5-(methylthio)pent-1-en-3-one + Orthophosphate (R07395, EC 3.1.3.77). Catalysed by enolase-phosphatase E1: ENOPH1 (105292394).
Step 10: 1,2-Dihydroxy-5-(methylthio)pent-1-en-3-one <=> 4-Methylthio-2-oxobutanoic acid. 1,2-Dihydroxy-5-(methylthio)pent-1-en-3-one + Oxygen <=> 4-Methylthio-2-oxobutanoic acid + Formate (R07364, EC 1.13.11.54). Catalysed by 1,2-dihydroxy-3-keto-5-methylthiopentene dioxygenase: ADI1 (105301660).
Step 11: 4-Methylthio-2-oxobutanoic acid <=> L-Methionine. 4-Methylthio-2-oxobutanoic acid + L-Glutamate <=> L-Methionine + 2-Oxoglutarate (R07396, EC 2.6.1.5). Catalysed by tyrosine aminotransferase: TAT (105305841).

Leucine degradation, leucine => acetoacetate + acetyl-CoA (module M00036, complete in this genome)
Step 1: L-Leucine <=> 4-Methyl-2-oxopentanoate. L-Leucine + 2-Oxoglutarate <=> 4-Methyl-2-oxopentanoate + L-Glutamate (R01090, EC 2.6.1.42). Catalysed by branched-chain amino acid aminotransferase: BCAT1 (105294110), BCAT2 (105301798), 105310860.
Step 2: 4-Methyl-2-oxopentanoate + Enzyme N6-(lipoyl)lysine => [Dihydrolipoyllysine-residue (2-methylpropanoyl)transferase] S-(3-methylbutanoyl)dihydrolipoyllysine. 4-Methyl-2-oxopentanoate + Thiamin diphosphate <=> 3-Methyl-1-hydroxybutyl-ThPP + CO2 (R07601, EC 1.2.4.4). Catalysed by 2-oxoisovalerate dehydrogenase E1 component subunit alpha: BCKDHA (105307957); 2-oxoisovalerate dehydrogenase E1 component subunit beta: BCKDHB (105295311). Then: 3-Methyl-1-hydroxybutyl-ThPP + Enzyme N6-(lipoyl)lysine <=> [Dihydrolipoyllysine-residue (2-methylpropanoyl)transferase] S-(3-methylbutanoyl)dihydrolipoyllysine + Thiamin diphosphate (R07602, EC 1.2.4.4). Catalysed by 2-oxoisovalerate dehydrogenase E1 component subunit alpha: BCKDHA; 2-oxoisovalerate dehydrogenase E1 component subunit beta: BCKDHB.
Step 3: [Dihydrolipoyllysine-residue (2-methylpropanoyl)transferase] S-(3-methylbutanoyl)dihydrolipoyllysine <=> 3-Methylbutanoyl-CoA + Enzyme N6-(dihydrolipoyl)lysine. 3-Methylbutanoyl-CoA + Enzyme N6-(dihydrolipoyl)lysine <=> CoA + [Dihydrolipoyllysine-residue (2-methylpropanoyl)transferase] S-(3-methylbutanoyl)dihydrolipoyllysine (R04097, EC 2.3.1.168). Catalysed by 2-oxoisovalerate dehydrogenase E2 component (dihydrolipoyl transacylase): DBT (105297597).
Step 4: Enzyme N6-(dihydrolipoyl)lysine <=> Enzyme N6-(lipoyl)lysine. Reaction R07618 (DLD), as in step 6 of module M00009.
Step 5: From the product of step 3: 3-Methylbutanoyl-CoA <=> 3-Methylcrotonyl-CoA. 3-Methylbutanoyl-CoA + FAD <=> 3-Methylcrotonyl-CoA + FADH2 (R04095, EC 1.3.8.4, 1.3.8.7). Catalysed by acyl-CoA dehydrogenase: ACADM; isovaleryl-CoA dehydrogenase: IVD (105288631).
Step 6: 3-Methylcrotonyl-CoA <=> 3-Methylglutaconyl-CoA. ATP + 3-Methylcrotonyl-CoA + HCO3- <=> ADP + Orthophosphate + 3-Methylglutaconyl-CoA (R04138, EC 6.4.1.4). Catalysed by 3-methylcrotonyl-CoA carboxylase alpha subunit: MCCC1 (105307325); 3-methylcrotonyl-CoA carboxylase beta subunit: MCCC2 (105300500).
Step 7: 3-Methylglutaconyl-CoA <=> (S)-3-Hydroxy-3-methylglutaryl-CoA. (S)-3-Hydroxy-3-methylglutaryl-CoA <=> 3-Methylglutaconyl-CoA + H2O (R02085, EC 4.2.1.18). Catalysed by methylglutaconyl-CoA hydratase: AUH (105306938).
Step 8: (S)-3-Hydroxy-3-methylglutaryl-CoA <=> Acetoacetate. (S)-3-Hydroxy-3-methylglutaryl-CoA <=> Acetyl-CoA + Acetoacetate (R01360, EC 4.1.3.4). Catalysed by hydroxymethylglutaryl-CoA lyase: HMGCL (105290456), HMGCLL1 (105302076).

GPI-anchor biosynthesis, core oligosaccharide (module M00065, complete in this genome)
Step 1: 1-Phosphatidyl-D-myo-inositol <=> (GlcNAc)1 (Ino-P)1. UDP-N-acetyl-D-glucosamine + 1-Phosphatidyl-D-myo-inositol <=> UDP + G00143 (R05916, EC 2.4.1.198). Catalysed by phosphatidylinositol N-acetylglucosaminyltransferase subunit A: PIGA (105293997); phosphatidylinositol N-acetylglucosaminyltransferase subunit H: PIGH (105308162); phosphatidylinositol N-acetylglucosaminyltransferase subunit C: PIGC (105299799); phosphatidylinositol N-acetylglucosaminyltransferase subunit Q: PIGQ (105303262); phosphatidylinositol N-acetylglucosaminyltransferase subunit P: PIGP (105295813); dolichol phosphate-mannose biosynthesis regulatory protein: DPM2 (105294829); phosphatidylinositol N-acetylglucosaminyltransferase subunit Y: PIGY (105289564).
Step 2: (GlcNAc)1 (Ino-P)1 <=> (GlcN)1 (Ino-P)1. G00143 + H2O <=> G00144 + Acetate (R05917, EC 3.5.1.89). Catalysed by N-acetylglucosaminylphosphatidylinositol deacetylase: PIGL (105291300).
